Thiamine Metabolism in Mus musculus
Subsystem of 1752-0509-4-140-s5 (pvilaca/metabolicmodels), a genome-scale metabolic model of Mus musculus. It holds 6 reactions and 2 genes.

1. Thiamin pyrophosphatase, mitochondrial, EC 3.6.1, 3.6.1.-, 3.6.1.15
   H2O + Thiamine diphosphate -> H+ + Phosphate + Thiamin monophosphate  (mitochondrion)

2. Thiamin pyrophosphatase, EC 3.6.1, 3.6.1.-, 3.6.1.15
   H2O + Thiamine diphosphate -> H+ + Phosphate + Thiamin monophosphate  (cytosol)

3. Thiamin phosphatase, EC 3.1.3.2
   H2O + Thiamin monophosphate -> Phosphate + Thiamin  (cytosol)

4. Thiamine diphosphokinase, EC 2.7.6.2
   ATP C10H12N5O13P3 + Thiamin -> AMP C10H12N5O7P + H+ + Thiamine diphosphate  (cytosol)
   Genes: Tpk1

5. Thiamine diphosphate kinase, EC 2.7.4.15, 2.7.6.2
   ATP C10H12N5O13P3 + Thiamine diphosphate -> ADP C10H12N5O10P2 + Thiamin triphosphate C12H16N4O10P3S  (cytosol)

6. Thiamine-triphosphatase, EC 3.6.1.28
   H2O + Thiamin triphosphate C12H16N4O10P3S -> H+ + Phosphate + Thiamine diphosphate  (cytosol)
   Genes: Thtpa